Fructose and mannose metabolism in Polaromonas sp. EUR3 1.2.1
Subsystem of 1305734.0 (lanl/friendlyNets), a genome-scale metabolic model of Polaromonas sp. EUR3 1.2.1. It holds 6 reactions and 5 genes.
The model file names no subsystems; reactions are grouped by the subsystem or pathway that their identifiers have in BiGG, VMH, KEGG or MetaCyc, so a group may be only a fragment of its pathway.

1. D-Fructose 1-phosphate D-glyceraldehyde-3-phosphate-lyase (rxn01870_c0), EC 4.1.2.13
   D-fructose-1-phosphate <=> D-Glyceraldehyde + Glycerone-phosphate  (cytosol)
   Genes: MCZ8256245.1

2. GDP-L-fucose:NADP+ 4-oxidoreductase (3,5-epimerizing) (rxn03962_c0), EC 1.1.1.271
   GDP-L-fucose + NADP <=> NADPH + H+ + GDP-4-dehydro-D-rhamnose  (cytosol)
   Genes: MCZ8255593.1

3. D-Mannose 6-phosphate 1,6-phosphomutase (rxn01329_c0), EC 5.4.2.8
   D-mannose-6-phosphate <=> D-Mannose1-phosphate  (cytosol)
   Genes: MCZ8257814.1

4. GTP:alpha-D-mannose-1-phosphate guanylyltransferase (rxn00641_c0), EC 2.7.7.13
   D-Mannose1-phosphate + GTP => PPi + GDP-mannose  (cytosol)
   Genes: MCZ8255592.1

5. GDP-mannose 4,6-hydro-lyase (GDP-4-dehydro-6-deoxy-D-mannose-forming) (rxn00642_c0), EC 4.2.1.47
   GDP-mannose => GDP-4-dehydro-D-rhamnose + H2O  (cytosol)
   Genes: MCZ8255594.1

6. GDP:D-mannose-1-phosphate guanylyltransferase (rxn00640_c0), EC 2.7.7.22
   GDP + D-Mannose1-phosphate => Phosphate + GDP-mannose  (cytosol)
   Genes: MCZ8255592.1

Genes: MCZ8255594.1, MCZ8255592.1, MCZ8256245.1, MCZ8255593.1, MCZ8257814.1